Glycine, serine and threonine metabolism in an organism or community that the file does not name
Subsystem of TBE6-bin-05 (celawson87/reverseEcology), a genome-scale metabolic model of an organism or community that the file does not name. It holds 21 reactions and 26 genes.
The model file names no subsystems; reactions are grouped by the subsystem or pathway that their identifiers have in BiGG, VMH, KEGG or MetaCyc, so a group may be only a fragment of its pathway.

reaction | equation | compartment | EC | gene rule | PMID
ATP:L-aspartate 4-phosphotransferase | ATP + L-Aspartate <-> ADP + 4-Phospho-L-aspartate | cytosol | 2.7.2.4 | TBE6-bin-05_CDS_1695 or TBE6-bin-05_CDS_1608 | -
L-Aspartate-4-semialdehyde:NADP+ oxidoreductase (phosphorylating) | NADPH + H+ + 4-Phospho-L-aspartate -> NADP + Phosphate + L-Aspartate4-semialdehyde | cytosol | 1.2.1.11 | TBE6-bin-05_CDS_1696 or TBE6-bin-05_CDS_1696 | -
L-Homoserine:NAD+ oxidoreductase | NAD + L-Homoserine <-> NADH + H+ + L-Aspartate4-semialdehyde | cytosol | 1.1.1.3 | TBE6-bin-05_CDS_2730 or TBE6-bin-05_CDS_2730 | -
L-Homoserine:NADP+ oxidoreductase | NADP + L-Homoserine <-> NADPH + H+ + L-Aspartate4-semialdehyde | cytosol | 1.1.1.3 | TBE6-bin-05_CDS_2730 or TBE6-bin-05_CDS_2730 | -
ATP:(R)-glycerate 3-phosphotransferase | ATP + Glycerate <-> ADP + H+ + 3-Phosphoglycerate | cytosol | 2.7.1.31 | TBE6-bin-05_CDS_2041 | -
3-Phospho-D-glycerate:NAD+ 2-oxidoreductase | NAD + 3-Phosphoglycerate <-> NADH + H+ + 3-Phosphonooxypyruvate | cytosol | 1.1.1.95 | TBE6-bin-05_CDS_2413 or TBE6-bin-05_CDS_2537 | -
3-Phosphoserine:2-oxoglutarate aminotransferase | 2-Oxoglutarate + phosphoserine <-> L-Glutamate + 3-Phosphonooxypyruvate | cytosol | 2.6.1.52 | TBE6-bin-05_CDS_2623 | -
ATP:L-homoserine O-phosphotransferase | ATP + L-Homoserine <-> ADP + H+ + O-Phospho-L-homoserine | cytosol | 2.7.1.39 | TBE6-bin-05_CDS_2728 | -
O phospho L homoserine phosphate lyase adding waterL threonine forming | H2O + O-Phospho-L-homoserine -> Phosphate + L-Threonine | cytosol | 4.2.3.1, 4.2.99.2 | TBE6-bin-05_CDS_2729 | -
L-Threonine:NAD+ oxidoreductase | NAD + L-Threonine <-> NADH + H+ + L-2-Amino-acetoacetate | cytosol | 1.1.1.103 | TBE6-bin-05_CDS_2174 or TBE6-bin-05_CDS_2174 | -
Acetyl CoA glycine C acetyltransferase | Acetyl-CoA + Glycine <-> CoA + L-2-Amino-acetoacetate | cytosol | 2.3.1.29 | TBE6-bin-05_CDS_2173 | -
L threonine acetaldehyde lyase glycine forming | L-Threonine <-> Glycine + Acetaldehyde | cytosol | 4.1.2.5 | TBE6-bin-05_CDS_2237 | -
5,10-Methylenetetrahydrofolate:glycine hydroxymethyltransferase | H2O + Glycine + 5-10-Methylenetetrahydrofolate <-> L-Serine + Tetrahydrofolate | cytosol | 2.1.2.1 | TBE6-bin-05_CDS_2488 | -
L serine hydro lyase adding 1 C indol 3 ylglycerol 3 phosphate L tryptophan and glyceraldehyde 3 phosphate forming | L-Serine + Indoleglycerol phosphate -> H2O + L-Tryptophan + Glyceraldehyde3-phosphate | cytosol | 4.2.1.20 | TBE6-bin-05_CDS_2303 and TBE6-bin-05_CDS_2302 | -
S aminomethyldihydrolipoylprotein 6S tetrahydrofolate aminomethyltransferase ammonia forming | Tetrahydrofolate + S-Aminomethyldihydrolipoylprotein -> NH3 + 5-10-Methylenetetrahydrofolate + Dihydrolipolprotein | cytosol | 2.1.2.10 | (TBE6-bin-05_CDS_2772 and TBE6-bin-05_CDS_2896) or TBE6-bin-05_CDS_1841 | -
dihydrolipoylprotein:NAD+ oxidoreductase | NAD + Dihydrolipolprotein <-> NADH + H+ + Lipoylprotein | cytosol | 1.8.1.4 | (TBE6-bin-05_CDS_2772 and TBE6-bin-05_CDS_2777) or TBE6-bin-05_CDS_2772 | -
glycine lipoylprotein oxidoreductase decarboxylating and acceptor aminomethylating | Glycine + H+ + Lipoylprotein -> CO2 + S-Aminomethyldihydrolipoylprotein | cytosol | 1.4.4.2 | TBE6-bin-05_CDS_2777 | -
L-Arginine:glycine amidinotransferase | Glycine + L-Arginine <-> Ornithine + Glycocyamine | cytosol | 2.1.4.1 | TBE6-bin-05_CDS_2132 | -
O phospho L serine phosphohydrolase | H2O + phosphoserine -> Phosphate + L-Serine | cytosol | 3.1.3.3 | TBE6-bin-05_CDS_2802 or TBE6-bin-05_CDS_2365 | -
rxn12191 | NADP + Choline <-> NADPH + H+ + Betaine aldehyde | cytosol | 1.1.1.-, 1.1.1.1 | TBE6-bin-05_CDS_2017 or TBE6-bin-05_CDS_2797 or TBE6-bin-05_CDS_1931 | -
choline dehydrogenase | NAD + Choline <-> NADH + H+ + Betaine aldehyde | cytosol | 1.1.1.1 | TBE6-bin-05_CDS_2797 or TBE6-bin-05_CDS_1931 or TBE6-bin-05_CDS_2017 | -

Genes: TBE6-bin-05_CDS_2772, TBE6-bin-05_CDS_2777, TBE6-bin-05_CDS_1695, TBE6-bin-05_CDS_1608, TBE6-bin-05_CDS_2041, TBE6-bin-05_CDS_2488, TBE6-bin-05_CDS_2730, TBE6-bin-05_CDS_1696, TBE6-bin-05_CDS_2728, TBE6-bin-05_CDS_2132, TBE6-bin-05_CDS_2802, TBE6-bin-05_CDS_2365, TBE6-bin-05_CDS_2017, TBE6-bin-05_CDS_2797, TBE6-bin-05_CDS_1931, TBE6-bin-05_CDS_2729, TBE6-bin-05_CDS_2413, TBE6-bin-05_CDS_2537, TBE6-bin-05_CDS_2896, TBE6-bin-05_CDS_1841, TBE6-bin-05_CDS_2174, TBE6-bin-05_CDS_2237, TBE6-bin-05_CDS_2303, TBE6-bin-05_CDS_2302, TBE6-bin-05_CDS_2173, TBE6-bin-05_CDS_2623